Reactions with no subsystem in Porphyromonas sp. HMSC077F02 (part 1 of 2)
Subsystem of 1739529.0 (lanl/friendlyNets), a genome-scale metabolic model of Porphyromonas sp. HMSC077F02. It holds 198 reactions and 146 genes.

1. FACOAL160(ISO), EC 6.2.1.3
   CoA + fa6 + ATP => AMP + fa6coa + PPi  (cytosol)
   Genes: WP_070706892.1 or WP_070706326.1 or WP_070706436.1

2. [Acyl-carrier-protein] acetyltransferase
   Myristoyl-ACP + CoA <=> Myristoyl-CoA + ACP  (cytosol)
   Genes: WP_021902670.1

3. stearyl-ACP:[acyl-carrier-protein] transferase, EC 2.3.1.3
   Octodecanoyl-ACP + CoA + H+ <=> strcoa + ACP  (cytosol)
   Genes: WP_021902670.1

4. acyl-[acyl-carrier-protein] synthetase  (n-C16:1), EC 6.2.1.20
   hexadecenoate + ATP + ACP => Hexadecenoyl-ACP + PPi + AMP + 2 H+  (cytosol)
   Genes: WP_018027641.1

5. laurate-[acyl-carrier-protein] ligase, EC 6.2.1.20
   ddca + ATP + ACP => PPi + AMP + H+ + Dodecanoyl-ACP  (cytosol)
   Genes: WP_018027641.1

6. glycerol-3-phosphate acyltransferase (C12:0), EC 2.3.1.15
   Glycerol-3-phosphate + Dodecanoyl-ACP => 1-dodecanoyl-sn-glycerol 3-phosphate + ACP  (cytosol)
   Genes: WP_018027641.1

7. acyl-[acyl-carrier-protein] synthetase  (n-C14:1), EC 6.2.1.20
   tetradecenoate + ATP + ACP => PPi + AMP + 2 H+ + Tetradecenoyl-ACP  (cytosol)
   Genes: WP_018027641.1

8. glycerol-3-phosphate acyltransferase (C14:1), EC 2.3.1.15
   Tetradecenoyl-ACP + 2 H+ + Glycerol-3-phosphate => 1-tetradec-7-enoyl-sn-glycerol 3-phosphate + ACP  (cytosol)
   Genes: WP_018027641.1

9. biomass
   0.0250106 Peptidoglycan polymer (n subunits) + 0.00280616 Siroheme + 0.0311453 Phosphatidylglycerol dioctadecanoyl + 0.00280616 Mn2+ + 0.0250106 core oligosaccharide lipid A + 0.00280616 2-Demethylmenaquinone 8 + 0.00280616 5-Methyltetrahydrofolate + 0.00280616 Ca2+ + 0.0311453 Stearoylcardiolipin (B. subtilis) + 0.00280616 Calomide + 0.00280616 Tetrahydrofolate + 0.00280616 Ubiquinone-8 + 0.00280616 Heme + 0.00280616 Fe2+ + 0.00280616 Menaquinone 8 + 0.00280616 Riboflavin + 0.00280616 NAD + 40.1102 ATP + 0.219088 L-Glutamate + 0.0908319 UTP + 0.00280616 FMN + 0.00280616 Spermidine + 0.00280616 CoA + 0.0311453 phosphatidylethanolamine dioctadecanoyl + 0.00280616 Sulfate + 0.427934 L-Alanine + DNA replication + 0.00280616 Zn2+ + 0.211073 L-Threonine + 0.00280616 10-Formyltetrahydrofolate + 0.00280616 Pyridoxal phosphate + 0.00280616 BIOT + 0.00280616 ACP + 0.246697 L-Arginine + 0.00280616 S-Adenosyl-L-methionine + 0.0157642 TTP + Protein biosynthesis + 0.135407 GTP + 0.375389 L-Leucine + 0.00280616 GSH + 0.00280616 Co2+ + 0.00280616 Cu2+ + 0.200831 L-Aspartate + 0.184355 L-Proline + 0.0841036 CTP + 0.241799 L-Isoleucine + 0.219088 L-Glutamine + 0.00280616 NADP + 0.50987 Glycine + 0.154519 L-Phenylalanine + RNA transcription + 0.00280616 Putrescine + 0.0162769 dCTP + 0.200831 L-Asparagine + 0.127801 L-Methionine + 0.00280616 UDP-N-acetylglucosamine + 0.0157642 dATP + 0.00280616 Cl- + 0.352233 L-Valine + 0.0250106 Bactoprenyl diphosphate + 0.120677 L-Tyrosine + 0.0472019 L-Tryptophan + 0.0162769 dGTP + 0.00280616 fe3 + 0.0761465 L-Cysteine + 0.00280616 TPP + 0.0792636 L-Histidine + 35.5403 H2O + 0.00280616 FAD + 0.179456 L-Serine + 0.00280616 K+ + 0.285438 L-Lysine + 0.00280616 Mg => 0.00280616 apo-ACP + Biomass + 0.0250106 Peptidoglycan polymer (n-1 subunits) + 40 ADP + 40 H+ + 0.4846 PPi + 39.9972 Phosphate + 0.00280616 Dimethylbenzimidazole + 0.00280616 Cobinamide  (cytosol)

10. Peptidoglycan subunit synthesis
   Undecaprenyl-diphospho-N-acetylmuramoyl--N-acetylglucosamine-L-ala-D-glu-meso-2-6-diaminopimeloyl-D-ala-D-ala + Peptidoglycan polymer (n-1 subunits) => Bactoprenyl diphosphate + Peptidoglycan polymer (n subunits)  (cytosol)

11. DNA replication
   => DNA replication  (cytosol)
   Genes: (WP_070707173.1 and WP_246830523.1 and (WP_070706648.1 or WP_070707733.1) and WP_210400682.1 and WP_021902683.1 and WP_070707757.1 and WP_070706536.1 and WP_070707648.1 and WP_070707630.1 and WP_070706590.1 and WP_070708216.1) or WP_246830553.1 or WP_070706332.1

12. aminopeptidase, EC 3.4.13.18
   gly-asp-L + H2O <=> Glycine + L-Aspartate  (cytosol)
   Genes: WP_018028986.1

13. Gly-Phe aminopeptidase, EC 3.4.11.2
   Gly-Phe + H2O <=> L-Phenylalanine + Glycine  (cytosol)
   Genes: WP_018028986.1

14. aminopeptidase, EC 3.4.13.18
   L-alanylglycine + H2O <=> L-Alanine + Glycine  (cytosol)
   Genes: WP_018028986.1

15. Gly-Try aminopeptidase, EC 3.4.11.2
   Gly-Tyr + H2O <=> L-Tyrosine + Glycine  (cytosol)
   Genes: WP_018028986.1

16. aminopeptidase, EC 3.4.13.18
   Gly-Gln + H2O <=> Glycine + L-Glutamine  (cytosol)
   Genes: WP_018028986.1

17. Gly-Cys aminopeptidase, EC 3.4.11.2
   Gly-Cys + H2O <=> Glycine + L-Cysteine  (cytosol)
   Genes: WP_018028986.1

18. methionyl aminopeptidase
   gly-glu-L + H2O <=> L-Glutamate + Glycine  (cytosol)
   Genes: WP_018028986.1

19. 10-Formyltetrahydrofolate:L-glutamate ligase (ADP-forming), EC 6.3.2.12, 6.3.2.17
   L-Glutamate + 10-Formyltetrahydrofolate + ATP => 10-Formyl-THF-L-glutamate + ADP + Phosphate + H+  (cytosol)
   Genes: WP_070706278.1 and WP_070706278.1

20. methionyl aminopeptidase
   ala-L-glu-L + H2O <=> L-Glutamate + L-Alanine  (cytosol)
   Genes: WP_018028986.1

21. methionyl aminopeptidase
   ala-L-Thr-L + H2O <=> L-Threonine + L-Alanine  (cytosol)
   Genes: WP_018028986.1

22. aminopeptidase, EC 3.4.13.18
   Ala-Gln + H2O <=> L-Alanine + L-Glutamine  (cytosol)
   Genes: WP_018028986.1

23. aminopeptidase, EC 3.4.13.18
   ala-L-asp-L + H2O <=> L-Alanine + L-Aspartate  (cytosol)
   Genes: WP_018028986.1

24. aminopeptidase, EC 3.4.13.18
   Ala-His + H2O <=> L-Alanine + L-Histidine  (cytosol)
   Genes: WP_018028986.1

25. methionyl aminopeptidase
   met-L-ala-L + H2O + H+ <=> L-Alanine + L-Methionine  (cytosol)
   Genes: WP_018028986.1

26. aminopeptidase, EC 3.4.13.18
   Gly-Met + H2O <=> Glycine + L-Methionine  (cytosol)
   Genes: WP_018028986.1

27. Gly-Leu aminopeptidase, EC 3.4.11.2
   Gly-Leu + H2O <=> Glycine + L-Leucine  (cytosol)
   Genes: WP_018028986.1

28. methionyl aminopeptidase
   gly-asn-L + H2O <=> Glycine + L-Asparagine  (cytosol)
   Genes: WP_018028986.1

29. 1-tetradecanoyl-sn-glycerol 3-phosphate O-acyltransferase (n-C14:0), EC 2.3.1.51
   1-tetradecanoyl-sn-glycerol 3-phosphate + H+ + Myristoyl-ACP => 1,2-ditetradecanoyl-sn-glycerol 3-phosphate + ACP  (cytosol)
   Genes: WP_070707755.1

30. CDP-diacylglycerol synthetase (n-C14:0), EC 2.7.7.41
   CTP + 1,2-ditetradecanoyl-sn-glycerol 3-phosphate => PPi + H+ + CDP-1,2-ditetradecanoylglycerol  (cytosol)
   Genes: WP_083317486.1

31. Phosphatidylserine syntase (n-C14:0), EC 2.7.8.8
   CDP-1,2-ditetradecanoylglycerol + L-Serine => phosphatidylserine ditetradecanoyl + CMP + 2 H+  (cytosol)
   Genes: WP_070706312.1

32. Phosphatidylserine decarboxylase (n-C14:0), EC 4.1.1.65
   2 H+ + phosphatidylserine ditetradecanoyl => phosphatidylethanolamine ditetradecanoyl + CO2  (cytosol)
   Genes: WP_083317443.1

33. Lactose galactohydrolase, EC 3.2.1.108, 3.2.1.23
   LACT + H2O <=> Galactose + D-Glucose  (cytosol)
   Genes: WP_246830558.1 or WP_070706351.1

34. Maltodextrin glucosidase (maltopentaose)
   Maltopentaose + H2O <=> Maltotetraose + D-Glucose  (cytosol)
   Genes: WP_070706776.1

35. Maltodextrin glucosidase (maltohexaose)
   H2O + Maltohexaose <=> D-Glucose + Maltopentaose  (cytosol)
   Genes: WP_070706776.1

36. Amylomaltase (maltohexaose), EC 2.4.1.25
   Maltose + Maltohexaose <=> Maltoheptaose + D-Glucose  (cytosol)
   Genes: WP_070708233.1

37. Maltodextrin phosphorylase (maltopentaose)
   Phosphate + Maltopentaose <=> Glucose-1-phosphate + Maltotetraose  (cytosol)
   Genes: WP_141756212.1

38. 1,4-alpha-glucan-branching enzyme
   Glycogen + Phosphate <=> glycogen(n-1) + Glucose-1-phosphate  (cytosol)
   Genes: WP_141756212.1

39. Maltodextrin phosphorylase (maltohexaose)
   Phosphate + Maltohexaose <=> Glucose-1-phosphate + Maltopentaose  (cytosol)
   Genes: WP_141756212.1

40. diacylglycerol kinase (n-C14:1), EC 2.7.1.107
   1,2-Diacyl-sn-glycerol ditetradec-7-enoyl + ATP => 1,2-ditetradec-7-enoyl-sn-glycerol 3-phosphate + ADP  (cytosol)
   Genes: WP_070708029.1

41. CDP-diacylglycerol synthetase (n-C14:1), EC 2.7.7.41
   CTP + 1,2-ditetradec-7-enoyl-sn-glycerol 3-phosphate => CDP-1,2-ditetradec-7-enoylglycerol + PPi + H+  (cytosol)
   Genes: WP_083317486.1

42. Phosphatidylserine syntase (n-C14:1), EC 2.7.8.8
   L-Serine + CDP-1,2-ditetradec-7-enoylglycerol => CMP + 2 H+ + phosphatidylserine ditetradec-7-enoyl  (cytosol)
   Genes: WP_070706312.1

43. Phosphatidylserine decarboxylase (n-C14:1), EC 4.1.1.65
   phosphatidylserine ditetradec-7-enoyl + 2 H+ => phosphatidylethanolamine ditetradec-7-enoyl + CO2  (cytosol)
   Genes: WP_083317443.1

44. anteisoheptadecanoyl-Diacylglycerol kinase, EC 2.7.1.107
   1,2-Dianteisoheptadecanoyl-sn-glycerol + ATP <=> 1,2-dianteisoheptadecanoyl-sn-glycerol 3-phosphate + ADP  (cytosol)
   Genes: WP_070708029.1

45. anteisoheptadecanoyl-phosphatidate cytidylyltransferase, EC 2.7.7.41
   CTP + 1,2-dianteisoheptadecanoyl-sn-glycerol 3-phosphate => PPi + H+ + CDP-1,2-dianteisoheptadecanoylglycerol  (cytosol)
   Genes: WP_083317486.1

46. anteisoheptadecanoyl-CDPdiacylglycerol-serine O-phosphatidyltransferase, EC 2.7.8.8
   CDP-1,2-dianteisoheptadecanoylglycerol + L-Serine => Dianteisoheptadecanoylphosphatidylserine + CMP + 2 H+  (cytosol)
   Genes: WP_070706312.1

47. anteisoheptadecanoyl-phosphatidylserine decarboxylase, EC 4.1.1.65
   2 H+ + Dianteisoheptadecanoylphosphatidylserine => Dianteisoheptadecanoylphosphatidylethanolamine + CO2  (cytosol)
   Genes: WP_083317443.1

48. 6-methyl-trans-oct-2-enoyl-ACP:NAD+ oxidoreductase (A-specific), EC 1.3.1.0
   6-methyl-trans-oct-2-enoyl-ACP + NADH + H+ => 6-methyl-octanoyl-ACP + NAD  (cytosol)
   Genes: WP_070708021.1

49. 5-methyl-3-hydroxy-hexanoyl-ACP hydro-lyase, EC 4.2.1.0
   5-methyl-3-hydroxy-hexanoyl-ACP <=> 5-methyl-trans-hex-2-enoyl-ACP + H2O  (cytosol)
   Genes: WP_070707141.1

50. 5-methyl-trans-hex-2-enoyl-ACP:NAD+ oxidoreductase (A-specific), EC 1.3.1.0
   NADH + H+ + 5-methyl-trans-hex-2-enoyl-ACP => 5-methyl-hexanoyl-ACP + NAD  (cytosol)
   Genes: WP_070708021.1

51. 7-methyl-3-hydroxy-octanoyl-ACP hydro-lyase, EC 4.2.1.0
   7-methyl-3-hydroxy-octanoyl-ACP <=> H2O + 7-methyl-trans-oct-2-enoyl-ACP  (cytosol)
   Genes: WP_070707141.1

52. 7-methyl-trans-oct-2-enoyl-ACP:NAD+ oxidoreductase (A-specific), EC 1.3.1.0
   NADH + 7-methyl-trans-oct-2-enoyl-ACP + H+ => NAD + 7-methyl-octanoyl-ACP  (cytosol)
   Genes: WP_070708021.1

53. 12-methyl-trans-tetra-dec-2-enoyl-ACP:NAD+ oxidoreductase (A-specific), EC 1.3.1.0
   12-methyl-trans-tetra-dec-2-enoyl-ACP + NADH + H+ => 12-methyl-tetra-decanoyl-ACP + NAD  (cytosol)
   Genes: WP_070708021.1

54. ATP:L-selenomethione S-adenosyltransferase, EC 2.5.1.6
   Selenomethionine + H2O + ATP => Se-Adenosylselenomethionine + Phosphate + PPi + H+  (cytosol)
   Genes: WP_070707250.1

55. NAD kinase (dTTP), EC 2.7.1.23
   TTP + NAD => dTDP + NADP + H+  (cytosol)
   Genes: WP_070707723.1

56. methionyl aminopeptidase
   gly-pro-L + H2O => L-Proline + Glycine  (cytosol)
   Genes: WP_018028986.1

57. FACOAL150(anteiso), EC 6.2.1.3
   fa4 + ATP + CoA => fa4coa + PPi + AMP  (cytosol)
   Genes: WP_070706892.1 or WP_070706326.1 or WP_070706436.1

58. pyruvate ferredoxin oxidoreductase, EC 1.2.7.1
   Reducedferredoxin + CO2 + Acetyl-CoA + H+ <=> Oxidizedferredoxin + CoA + Pyruvate  (cytosol)
   Genes: WP_070707246.1

59. UTP:pyruvate 2-O-phosphotransferase, EC 2.7.1.40
   UTP + Pyruvate => UDP + Phosphoenolpyruvate + H+  (cytosol)
   Genes: WP_070707006.1

60. CTP:pyruvate 2-O-phosphotransferase, EC 2.7.1.40
   Pyruvate + CTP => Phosphoenolpyruvate + H+ + CDP  (cytosol)
   Genes: WP_070707006.1

61. pyruvate carboxylase
   H2O + ATP + CO2 + Pyruvate => ADP + Phosphate + Oxaloacetate + 2 H+  (cytosol)

62. isopentadecanoyl-Diacylglycerol kinase, EC 2.7.1.107
   1,2-Diisopentadecanoyl-sn-glycerol + ATP <=> 1,2-diisopentadecanoyl-sn-glycerol 3-phosphate + ADP  (cytosol)
   Genes: WP_070708029.1

63. isopentadecanoyl-phosphatidate cytidylyltransferase, EC 2.7.7.41
   CTP + 1,2-diisopentadecanoyl-sn-glycerol 3-phosphate => PPi + H+ + CDP-1,2-diisopentadecanoylglycerol  (cytosol)
   Genes: WP_083317486.1

64. isopentadecanoyl-CDPdiacylglycerol-serine O-phosphatidyltransferase, EC 2.7.8.8
   CDP-1,2-diisopentadecanoylglycerol + L-Serine => CMP + 2 H+ + Diisopentadecanoylphosphatidylserine  (cytosol)
   Genes: WP_070706312.1

65. isopentadecanoyl-phosphatidylserine decarboxylase, EC 4.1.1.65
   Diisopentadecanoylphosphatidylserine + 2 H+ => Diisopentadecanoylphosphatidylethanolamine + CO2  (cytosol)
   Genes: WP_083317443.1

66. 8-methyl-trans-dec-2-enoyl-ACP:NAD+ oxidoreductase (A-specific), EC 1.3.1.0
   8-methyl-trans-dec-2-enoyl-ACP + NADH + H+ => 8-methyl-decanoyl-ACP + NAD  (cytosol)
   Genes: WP_070708021.1

67. diacylglycerol kinase (n-C18:1), EC 2.7.1.107
   1,2-Diacyl-sn-glycerol dioctadec-11-enoyl + ATP <=> 1,2-dioctadec-11-enoyl-sn-glycerol 3-phosphate + ADP  (cytosol)
   Genes: WP_070708029.1

68. CDP-diacylglycerol synthetase (n-C18:1), EC 2.7.7.41
   CTP + 1,2-dioctadec-11-enoyl-sn-glycerol 3-phosphate => CDP-1,2-dioctadec-11-enoylglycerol + PPi + H+  (cytosol)
   Genes: WP_083317486.1

69. Phosphatidylserine syntase (n-C18:1), EC 2.7.8.8
   L-Serine + CDP-1,2-dioctadec-11-enoylglycerol => phosphatidylserine dioctadec-11-enoyl + CMP + 2 H+  (cytosol)
   Genes: WP_070706312.1

70. Phosphatidylserine decarboxylase (n-C18:1), EC 4.1.1.65
   2 H+ + phosphatidylserine dioctadec-11-enoyl => phosphatidylethanolamine dioctadec-11-enoyl + CO2  (cytosol)
   Genes: WP_083317443.1

71. diacylglycerol kinase (n-C16:0), EC 2.7.1.107
   1,2-Diacyl-sn-glycerol dihexadecanoyl + ATP => 1,2-dihexadecanoyl-sn-glycerol 3-phosphate + ADP  (cytosol)
   Genes: WP_070708029.1

72. CDP-diacylglycerol synthetase (n-C16:0), EC 2.7.7.41
   CTP + 1,2-dihexadecanoyl-sn-glycerol 3-phosphate => CDP-1,2-dihexadecanoylglycerol + PPi + H+  (cytosol)
   Genes: WP_083317486.1

73. Phosphatidylserine syntase (n-C16:0), EC 2.7.8.8
   L-Serine + CDP-1,2-dihexadecanoylglycerol => CMP + 2 H+ + phosphatidylserine dihexadecanoyl  (cytosol)
   Genes: WP_070706312.1

74. Phosphatidylserine decarboxylase (n-C16:0), EC 4.1.1.65
   phosphatidylserine dihexadecanoyl + 2 H+ => phosphatidylethanolamine dihexadecanoyl + CO2  (cytosol)
   Genes: WP_083317443.1

75. 14-methyl-trans-pentadec-2-enoyl-ACP:NAD+ oxidoreductase (A-specific), EC 1.3.1.0
   14-methyl-trans-pentadec-2-enoyl-ACP + NADH + H+ => 14-methyl-pentadecanoyl-ACP + NAD  (cytosol)
   Genes: WP_070708021.1

76. 13-methyl-trans-tetra-dec-2-enoyl-ACP:NAD+ oxidoreductase (A-specific), EC 1.3.1.0
   13-methyl-trans-tetra-dec-2-enoyl-ACP + NADH + H+ => 13-methyl-tetra-decanoyl-ACP + NAD  (cytosol)
   Genes: WP_070708021.1

77. 10-methyl-trans-undec-2-enoyl-ACP:NAD+ oxidoreductase (A-specific), EC 1.3.1.0
   10-methyl-trans-undec-2-enoyl-ACP + NADH + H+ => 10-methyl-undecanoyl-ACP + NAD  (cytosol)
   Genes: WP_070708021.1

78. 6-methyl-trans-hept-2-enoyl-ACP:NAD+ oxidoreductase (A-specific), EC 1.3.1.0
   6-methyl-trans-hept-2-enoyl-ACP + NADH + H+ => 6-methyl-heptanoyl-ACP + NAD  (cytosol)
   Genes: WP_070708021.1

79. 11-methyl-3-hydroxy-dodecanoyl-ACP hydro-lyase, EC 4.2.1.0
   11-methyl-3-hydroxy-dodecanoyl-ACP <=> 11-methyl-trans-dodec-2-enoyl-ACP + H2O  (cytosol)
   Genes: WP_070707141.1

80. 11-methyl-trans-dodec-2-enoyl-ACP:NAD+ oxidoreductase (A-specific), EC 1.3.1.0
   NADH + H+ + 11-methyl-trans-dodec-2-enoyl-ACP => 11-methyl-dodecanoyl-ACP + NAD  (cytosol)
   Genes: WP_070708021.1

81. guanylate kinase (GMP:dATP)
   H+ + dATP + GMP <=> GDP + dADP  (cytosol)
   Genes: WP_070706567.1

82. RNA transcription
   => RNA transcription  (cytosol)
   Genes: (WP_018028401.1 or WP_070706374.1) and WP_070706362.1 and WP_070708251.1 and WP_018028080.1 and WP_018028992.1 and (WP_018028401.1 or WP_070706374.1) and WP_021903020.1

83. 3-hydroxyacyl-[acyl-carrier-protein] dehydratase (n-C12:1), EC 4.2.1.61
   (R)-3-hydroxy-cis-dodec-5-enoyl-[acyl-carrier protein] <=> trans-3-cis-5-dodecenoyl-[acyl-carrier protein] + H2O  (cytosol)
   Genes: WP_070707141.1

84. murein D,D-carboxypeptidase (murein5p4p) (periplasm), EC 3.4.16.4
   two linked disacharide pentapeptide and tetrapeptide murein units (uncrosslinked, middle of chain) + H2O <=> D-Alanine + two linked disacharide tetrapeptide murein units (uncrosslinked, middle of chain)  (cytosol)
   Genes: WP_070707978.1

85. murein D,D-carboxypeptidase (murein5px4p) (periplasm), EC 3.4.16.4
   two disacharide linked murein units, pentapeptide crosslinked tetrapeptide (A2pm->D-ala) (middle of chain) + H2O <=> D-Alanine + two disacharide linked murein units, tetrapeptide corsslinked tetrapeptide (A2pm->D-ala) (middle of chain)  (cytosol)
   Genes: WP_070707978.1

86. murein D,D-endopeptidase (murein4px4p) (periplasm)
   two disacharide linked murein units, tetrapeptide corsslinked tetrapeptide (A2pm->D-ala) (middle of chain) + H2O <=> two linked disacharide tetrapeptide murein units (uncrosslinked, middle of chain)  (cytosol)
   Genes: WP_070707978.1

87. alpha-N-arabinofuranosidase, EC 3.2.1.55
   Arabinan + 2 H2O => 3 L-Arabinose  (cytosol)
   Genes: WP_070708141.1

88. 14-methyl-3-hydroxy-hexa-decanoyl-ACP hydro-lyase, EC 4.2.1.0
   14-methyl-3-hydroxy-hexa-decanoyl-ACP <=> 14-methyl-trans-hexa-dec-2-enoyl-ACP + H2O  (cytosol)
   Genes: WP_070707141.1

89. 14-methyl-trans-hexa-dec-2-enoyl-ACP:NAD+ oxidoreductase (A-specific), EC 1.3.1.0
   NADH + H+ + 14-methyl-trans-hexa-dec-2-enoyl-ACP => 14-methyl-hexa-decanoyl-ACP + NAD  (cytosol)
   Genes: WP_070708021.1

90. aminopeptidase, EC 3.4.13.18
   Ala-Leu + H2O => L-Leucine + L-Alanine  (cytosol)
   Genes: WP_018028986.1

91. 15-methyl-3-hydroxy-hexa-decanoyl-ACP hydro-lyase, EC 4.2.1.0
   15-methyl-3-hydroxy-hexa-decanoyl-ACP <=> H2O + 15-methyl-trans-hexa-dec-2-enoyl-ACP  (cytosol)
   Genes: WP_070707141.1

92. 15-methyl-trans-hexa-dec-2-enoyl-ACP:NAD+ oxidoreductase (A-specific), EC 1.3.1.0
   15-methyl-trans-hexa-dec-2-enoyl-ACP + NADH + H+ => 15-methyl-hexa-decanoyl-ACP + NAD  (cytosol)
   Genes: WP_070708021.1

93. FACOAL170(anteiso), EC 6.2.1.3
   fa12 + ATP + CoA => fa12coa + PPi + AMP  (cytosol)
   Genes: WP_070706892.1 or WP_070706326.1 or WP_070706436.1

94. Protein biosynthesis
   => Protein biosynthesis  (cytosol)
   Genes: WP_018028406.1 or WP_018028403.1 or (WP_070706924.1 and WP_018028147.1 and WP_070707209.1 and WP_018028073.1 and WP_210400691.1 and WP_018028404.1 and WP_018028968.1 and WP_018027722.1 and WP_018028983.1 and WP_021903028.1 and WP_018029212.1 and WP_018028120.1 and WP_021903026.1 and WP_018028053.1 and WP_070707243.1 and WP_018028989.1 and WP_018029211.1 and WP_070707177.1 and WP_018028972.1 and WP_021903113.1 and WP_070707230.1 and WP_018028969.1 and WP_018028964.1 and WP_021903060.1 and WP_021903024.1 and WP_070707237.1 and WP_070707598.1 and WP_070706303.1 and WP_018028975.1 and WP_021903222.1 and WP_021903314.1 and WP_021902771.1 and WP_018028967.1 and WP_021903025.1 and WP_070707259.1 and WP_018028984.1 and WP_021902536.1 and WP_018028966.1 and WP_070707414.1 and WP_018027679.1 and WP_070707644.1 and WP_018028971.1 and WP_070707996.1 and WP_021903612.1 and WP_018358870.1 and WP_070706910.1 and WP_070706375.1 and WP_018028980.1 and WP_070707512.1 and WP_021903027.1 and WP_018028074.1 and WP_018028988.1 and WP_018028962.1 and WP_070707537.1 and WP_018028866.1 and WP_018028982.1 and WP_018028993.1 and WP_018028991.1 and WP_070707040.1 and WP_018028372.1 and WP_018027680.1 and WP_018028961.1 and WP_070707774.1 and WP_018028990.1 and WP_018028970.1 and WP_070707575.1 and WP_070706540.1 and WP_018028976.1) or WP_070708009.1 or WP_070707431.1